Nicotinate and nicotinamide metabolism - Streptomyces sp. PBH53
KEGG pathway stpb00760
Organism: Streptomyces sp. PBH53 (Prokaryotes > Bacteria > Actinomycetota > Streptomyces)
Genes are placed on KEGG's reference pathway by orthology. The organism may not use every step.
Class: Metabolism > Metabolism of cofactors and vitamins

NAD biosynthesis, aspartate => quinolinate => NAD (module M00115, complete in this genome):
1. L-Aspartate => Iminoaspartate. L-Aspartate + Oxygen <=> Iminoaspartate + Hydrogen peroxide (R00481, EC 1.4.3.16). Catalysed by L-aspartate oxidase: QR97_07365.
2. Iminoaspartate => Quinolinate. Quinolinate + 2 H2O + Orthophosphate <=> Iminoaspartate + Glycerone phosphate (R04292, EC 2.5.1.72). Catalysed by quinolinate synthase: QR97_02675.
3. Quinolinate => Nicotinate D-ribonucleotide. Nicotinate D-ribonucleotide + Diphosphate + CO2 <=> Quinolinate + 5-Phospho-alpha-D-ribose 1-diphosphate (R03348, EC 2.4.2.19). Catalysed by nicotinate-nucleotide pyrophosphorylase (carboxylating): QR97_07370.
4. Nicotinate D-ribonucleotide <=> Deamino-NAD+. ATP + Nicotinate D-ribonucleotide <=> Diphosphate + Deamino-NAD+ (R03005, EC 2.7.7.18). Catalysed by nicotinate-nucleotide adenylyltransferase: QR97_12720.
5. Deamino-NAD+ => NAD+. ATP + Deamino-NAD+ + L-Glutamine + H2O <=> AMP + Diphosphate + NAD+ + L-Glutamate (R00257, EC 6.3.5.1). Catalysed by NAD+ synthase (glutamine-hydrolysing): nadE (QR97_11870).

Further reactions:
* Succinate semialdehyde => Succinate. Succinate semialdehyde + NAD+ + H2O <=> Succinate + NADH + H+ (R00713, EC 1.2.1.16). Catalysed by succinate-semialdehyde dehydrogenase / glutarate-semialdehyde dehydrogenase: QR97_20290, gabD2 (QR97_25025).
* Succinate semialdehyde => Succinate. Succinate semialdehyde + NADP+ + H2O <=> Succinate + NADPH + H+ (R00714, EC 1.2.1.16, 1.2.1.79). Catalysed by succinate-semialdehyde dehydrogenase / glutarate-semialdehyde dehydrogenase: QR97_20290, gabD2.
* Nicotinate D-ribonucleotide <=> Nicotinate. Nicotinate D-ribonucleotide + Diphosphate + ADP + Orthophosphate <=> Nicotinate + 5-Phospho-alpha-D-ribose 1-diphosphate + ATP + H2O + H+ (R01724, EC 6.3.4.21). Catalysed by nicotinate phosphoribosyltransferase: QR97_01195.
* Nicotinate D-ribonucleotide => Nicotinate D-ribonucleoside. Nicotinate D-ribonucleotide + H2O <=> Nicotinate D-ribonucleoside + Orthophosphate (R03346, EC 3.1.3.5). Catalysed by 5'-nucleotidase: QR97_18220; 5'-nucleotidase: QR97_07220.
* Nicotinate D-ribonucleoside <=> Nicotinate. Nicotinate D-ribonucleoside + Orthophosphate <=> Nicotinate + alpha-D-Ribose 1-phosphate + H+ (R02295, EC 2.4.2.1). Catalysed by purine-nucleoside phosphorylase: QR97_05525.
* Deamino-NAD+ => Nicotinate D-ribonucleotide. Deamino-NAD+ + H2O <=> AMP + Nicotinate D-ribonucleotide (R03004, EC 3.6.1.22). Catalysed by NAD+ diphosphatase: QR97_21690.
* Nicotinamide => Nicotinate. Nicotinamide + H2O <=> Nicotinate + Ammonia (R01268, EC 3.5.1.19). Catalysed by nicotinamidase/pyrazinamidase: QR97_01190.
* NAD+ => Nicotinamide D-ribonucleotide. NAD+ + H2O <=> AMP + Nicotinamide D-ribonucleotide (R00103, EC 3.6.1.22). Catalysed by NAD+ diphosphatase: QR97_21690.
* Nicotinamide D-ribonucleotide <=> NAD+. ATP + Nicotinamide D-ribonucleotide <=> Diphosphate + NAD+ (R00137, EC 2.7.7.18). Catalysed by nicotinate-nucleotide adenylyltransferase: QR97_12720.
* NAD+ => NADP+. ATP + NAD+ <=> ADP + NADP+ (R00104, EC 2.7.1.23). Catalysed by NAD+ kinase: ppnK (QR97_00615), QR97_28965.
* NAD+ => Nicotinamide. NAD+ + Histone N6-acetyl-L-lysine + H2O <=> Nicotinamide + Histone-L-lysine + O-Acetyl-ADP-ribose + H+ (R10633, EC 2.3.1.286). Catalysed by NAD-dependent protein deacetylase/lipoamidase: QR97_30565.
* NAD+ => Nicotinamide. NAD+ + Protein N6-acetyl-L-lysine + H2O <=> Nicotinamide + Protein lysine + O-Acetyl-ADP-ribose + H+ (R10634, EC 2.3.1.286). Catalysed by NAD-dependent protein deacetylase/lipoamidase: QR97_30565.
* Nicotinamide D-ribonucleotide => Nicotinate D-ribonucleotide. Nicotinamide D-ribonucleotide + H2O <=> Nicotinate D-ribonucleotide + Ammonia (R02322, EC 3.5.1.42). Catalysed by nicotinamide-nucleotide amidase: QR97_00720.
* Nicotinamide D-ribonucleotide => Nicotinamide-beta-riboside. Nicotinamide D-ribonucleotide + H2O <=> Nicotinamide-beta-riboside + Orthophosphate (R02323, EC 3.1.3.5). Catalysed by 5'-nucleotidase: QR97_18220; 5'-nucleotidase: QR97_07220.
* Nicotinamide-beta-riboside <=> Nicotinamide. Nicotinamide-beta-riboside + Orthophosphate <=> Nicotinamide + alpha-D-Ribose 1-phosphate (R02294, EC 2.4.2.1). Catalysed by purine-nucleoside phosphorylase: QR97_05525.

Compounds on the reference map, across all species:
NAD+; NADP+; Pyruvate; Succinate; L-Aspartate; Glycerone phosphate; Fumarate; Nicotinamide; Propanoate; Succinate semialdehyde; Nicotinate; 4-Aminobutanoate; Nicotinamide D-ribonucleotide; Nicotine; Deamino-NAD+; 2,3-Dimethylmaleate; 6-Hydroxynicotinate; (S)-6-Hydroxynicotine; 2,5-Dihydroxypyridine; Nicotinate D-ribonucleotide; 6-Hydroxypseudooxynicotine; Maleic acid; Maleamate; Methylitaconate; 1-Methylnicotinamide; 2-Methyleneglutarate; (R)-6-Hydroxynicotine; 2,6-Dihydroxypyridine; Nicotinamide-beta-riboside; 2,3,6-Trihydroxypyridine; (2R,3S)-2,3-Dimethylmalate; Quinolinate; 6-Oxo-1,4,5,6-tetrahydronicotinate; Nicotinurate; Iminoaspartate; Nicotinate D-ribonucleoside; N1-Methyl-2-pyridone-5-carboxamide; N1-Methyl-4-pyridone-5-carboxamide; 1-Methylpyrrolinium; 2,6-Dihydroxynicotinate; 2,6-Dihydroxypseudooxynicotine; 4-Methylaminobutyrate; 2,6-Dihydroxy-N-methylmyosmine; Blue pigment; 2-Formylglutarate; (R)-Nicotine; (S)-2-(Hydroxymethyl)glutarate; N-Formylmaleamic acid; 4-Oxo-1-(3-pyridyl)-1-butanone; 3-Succinoylpyridine; 6-Hydroxy-3-succinoylpyridine; Pseudooxynicotine; 3,3'-Bipyridine-2,2',5,5',6,6'-hexol; 5-(N-Methyl-4,5-dihydro-1H-pyrrol-2-yl)pyridin-2-ol; N-Methylmyosmine

Modules complete in this genome:
* NAD biosynthesis, aspartate => quinolinate => NAD (M00115)

Related pathways:
* Citrate cycle (TCA cycle); Alanine, aspartate and glutamate metabolism; Tryptophan metabolism; Pyruvate metabolism; C5-Branched dibasic acid metabolism
